One subsystem of 487215.4 (emmamglass/PATHGENN), a genome-scale metabolic model of Streptococcus pyogenes Alab49: 63 reactions and 47 genes.
The model file names no subsystems; reactions are grouped by the subsystem or pathway that their identifiers have in BiGG, VMH, KEGG or MetaCyc, so a group may be only a fragment of its pathway.
The model names genes by KEGG entries, such as stz:SPYALAB49_000647. These are probably homologs, not this organism's own genes.

1. Cytidylate Kinase, EC 2.7.4.14, 2.7.4.25
   ATP + CMP + H+ <-> CDP + ADP  (cytosol)
   Genes: stz:SPYALAB49_000647

2. 2'-Deoxycytidine diphosphate:oxidized-thioredoxin 2'-oxidoreductase, EC 1.17.4.1
   CDP + trdrd <-> H2O + dCDP + trdox  (cytosol)
   Genes: abi:Aboo_1160 or jpo:G7058_09485 or spb:M28_Spy1116 or spm:spyM18_1389 or spg:SpyM3_0303 or spb:M28_Spy0334

3. Cytidylate Kinase, EC 2.7.4.14, 2.7.4.25
   dCMP + ATP + H+ <-> dCDP + ADP  (cytosol)
   Genes: stz:SPYALAB49_000647

4. Dcdp Phosphotransferase, EC 2.7.4.6
   ATP + dCDP <-> ADP + dCTP  (cytosol)
   Genes: sds:SDEG_1223 or spg:SpyM3_0584

5. 2'-Deoxyuridine 5'-Triphosphate:Oxydized-Thioredoxin 2'-Oxidoreductase, EC 1.17.4.2
   CTP + trdrd <-> dCTP + H2O + trdox  (cytosol)
   Genes: cace:CACET_c36640

6. dCTP:cytidine 5'-phosphotransferase, EC 2.7.1.48
   dCTP + Cytidine <-> CMP + H+ + dCDP  (cytosol)
   Genes: spy:SPy_1368

7. dCTP:uridine 5'-phosphotransferase, EC 2.7.1.48
   Uridine + dCTP <-> H+ + UMP + dCDP  (cytosol)
   Genes: spy:SPy_1368

8. Ump Kinase, EC 2.7.4.14, 2.7.4.22, 2.7.4.4
   ATP + H+ + UMP <-> ADP + UDP  (cytosol)
   Genes: stz:SPYALAB49_000647 or spy:SPy_0462

9. Rxnqt-4150, EC 3.1.3.5
   H2O + UMP -> Phosphate + Uridine  (cytosol)
   Genes: spg:SpyM3_0591 or paee:R70331_06225 or bcir:C2I06_22655 or bih:BIP78_1623

10. Cytidine Deaminase, EC 3.5.4.5
   Cytidine + H2O + H+ <-> Uridine + NH3  (cytosol)
   Genes: sagp:V193_04415 or spm:spyM18_1181

11. Uridine:Phosphate Alpha-D-Ribosyltransferase, EC 2.4.2.2, 2.4.2.3
   Phosphate + Uridine <-> Uracil + Ribose 1-phosphate  (cytosol)
   Genes: spy:SPy_1869 or psyt:DSAG12_03462

12. UMP diphosphorylase, EC 2.4.2.9
   Uracil + PRPP -> PPi + H+ + UMP  (cytosol)
   Genes: spz:M5005_Spy0639 or spy:SPy_0392

13. ITP:uridine 5'-phosphotransferase, EC 2.7.1.48
   ITP + Uridine <-> H+ + IDP + UMP  (cytosol)
   Genes: spy:SPy_1368

14. ITP:cytidine 5'-phosphotransferase, EC 2.7.1.48
   ITP + Cytidine <-> CMP + H+ + IDP  (cytosol)
   Genes: spy:SPy_1368

15. dUTP:uridine 5'-phosphotransferase, EC 2.7.1.48
   Uridine + dUTP <-> H+ + UMP + dUDP  (cytosol)
   Genes: spy:SPy_1368

16. dGTP:uridine 5'-phosphotransferase, EC 2.7.1.48
   dGTP + Uridine <-> H+ + UMP + dGDP  (cytosol)
   Genes: spy:SPy_1368

17. GTP:uridine 5'-phosphotransferase, EC 2.7.1.48
   GTP + Uridine <-> GDP + H+ + UMP  (cytosol)
   Genes: spy:SPy_1368

18. UTP:uridine 5'-phosphotransferase, EC 2.7.1.48
   UTP + Uridine <-> UDP + H+ + UMP  (cytosol)
   Genes: spy:SPy_1368

19. dTTP:uridine 5'-phosphotransferase, EC 2.7.1.48
   Uridine + TTP <-> H+ + UMP + dTDP  (cytosol)
   Genes: spy:SPy_1368

20. ATP:uridine 5'-phosphotransferase, EC 2.7.1.48
   ATP + Uridine <-> ADP + H+ + UMP  (cytosol)
   Genes: spy:SPy_1368

21. dATP:uridine 5'-phosphotransferase, EC 2.7.1.48
   dATP + Uridine <-> H+ + UMP + dADP  (cytosol)
   Genes: spy:SPy_1368

22. dATP:cytidine 5'-phosphotransferase, EC 2.7.1.48
   dATP + Cytidine <-> CMP + H+ + dADP  (cytosol)
   Genes: spy:SPy_1368

23. Thymidylate Kinase, EC 2.7.4.12, 2.7.4.13, 2.7.4.9
   dTMP + ATP + H+ <-> dTDP + ADP  (cytosol)
   Genes: stz:SPYALAB49_000361

24. Dtdp Phosphotransferase, EC 2.7.4.6
   ATP + dTDP <-> TTP + ADP  (cytosol)
   Genes: sds:SDEG_1223 or spg:SpyM3_0584

25. dTTP:cytidine 5'-phosphotransferase, EC 2.7.1.48
   TTP + Cytidine <-> CMP + H+ + dTDP  (cytosol)
   Genes: spy:SPy_1368

26. dGTP:cytidine 5'-phosphotransferase, EC 2.7.1.48
   dGTP + Cytidine <-> CMP + H+ + dGDP  (cytosol)
   Genes: spy:SPy_1368

27. ATP:dUMP phosphotransferase, EC 2.7.4.4, 2.7.4.9
   ATP + H+ + dUMP <-> dUDP + ADP  (cytosol)
   Genes: stz:SPYALAB49_000361

28. 2'-Deoxyuridine 5'-diphosphate:oxidized-thioredoxin, EC 1.17.4.1
   UDP + trdrd <-> H2O + dUDP + trdox  (cytosol)
   Genes: abi:Aboo_1160 or jpo:G7058_09485 or spb:M28_Spy1116 or spm:spyM18_1389 or spg:SpyM3_0303 or spb:M28_Spy0334

29. Dudp Phosphotransferase, EC 2.7.4.6
   ATP + dUDP <-> ADP + dUTP  (cytosol)
   Genes: sds:SDEG_1223 or spg:SpyM3_0584

30. Dutp Pyrophosphatase, EC 3.6.1.19, 3.6.1.23
   dUTP + H2O -> dUMP + PPi + 2 H+  (cytosol)
   Genes: ntr:B0W44_04475 or spy:SPy_0235 or stz:SPYALAB49_000333

31. 5,10-Methylenetetrahydrofolate:dUMP C-methyltransferase, EC 2.1.1.45
   5-10-Methylenetetrahydrofolate + dUMP -> Dihydrofolate + dTMP  (cytosol)
   Genes: spym:M1GAS476_0748

32. 5'-nucleotidase (dTMP), EC 3.1.3.35, 3.1.3.5
   H2O + dTMP -> Thymidine + Phosphate  (cytosol)
   Genes: spg:SpyM3_0591 or paee:R70331_06225 or bcir:C2I06_22655 or bih:BIP78_1623

33. ATP:thymidine 5'-phosphotransferase, EC 2.7.1.21
   Thymidine + ATP <-> dTMP + ADP + H+  (cytosol)
   Genes: spm:spyM18_1100

34. 5'-Nucleotidase (Dump), EC 3.1.3.5
   H2O + dUMP -> Phosphate + Deoxyuridine  (cytosol)
   Genes: spg:SpyM3_0591 or paee:R70331_06225 or bcir:C2I06_22655 or bih:BIP78_1623

35. Deoxycytidine aminohydrolase, EC 3.5.4.14, 3.5.4.5
   H2O + H+ + Deoxycytidine <-> NH3 + Deoxyuridine  (cytosol)
   Genes: sagp:V193_04415 or spm:spyM18_1181

36. deoxyuridine:orthophosphate 2-deoxy-D-ribosyltransferase, EC 2.4.2.1, 2.4.2.23, 2.4.2.3
   Phosphate + Deoxyuridine <-> deoxyribose-1-phosphate + Uracil  (cytosol)
   Genes: spy:SPy_1869 or stz:SPYALAB49_000726 or stz:SPYALAB49_000724 or psyt:DSAG12_03462

37. ATP:deoxyuridine 5'-phosphotransferase, EC 2.7.1.21
   ATP + Deoxyuridine <-> ADP + H+ + dUMP  (cytosol)
   Genes: spm:spyM18_1100

38. Dcmp Aminohydrolase, EC 3.5.4.12
   H2O + H+ + dCMP <-> NH3 + dUMP  (cytosol)
   Genes: spy:SPy_1823

39. 2'-Deoxyuridine 5'-Triphosphate:Oxydized-Thioredoxin 2'-Oxidoreductase, EC 1.17.4.2
   UTP + trdrd <-> H2O + dUTP + trdox  (cytosol)
   Genes: cace:CACET_c36640

40. dUTP:cytidine 5'-phosphotransferase, EC 2.7.1.48
   dUTP + Cytidine <-> CMP + H+ + dUDP  (cytosol)
   Genes: spy:SPy_1368

41. Thioredoxin Reductase (Nadph), EC 1.6.4.5, 1.8.1.9
   NADPH + H+ + trdox <-> NADP + trdrd  (cytosol)
   Genes: taci:TDSAC_0959 or stz:SPYALAB49_001402 or mhad:B586_16720 or sphz:E3D81_00260 or bprc:D521_1445

42. ATP:CDP phosphotransferase, EC 2.7.4.6
   ATP + CDP <-> ADP + CTP  (cytosol)
   Genes: sds:SDEG_1223 or spg:SpyM3_0584

43. OPRT, EC 2.4.2.10
   Orotidylic acid + PPi + H+ <-> PRPP + Orotate  (cytosol)
   Genes: spm:spyM18_0960

44. (S)-Dihydroorotate:Nad+ Oxidoreductase, EC 1.3.1.14, 1.3.3.2
   NAD + S-Dihydroorotate <-> NADH + H+ + Orotate  (cytosol)
   Genes: cki:Calkr_1374

45. 5'-Nucleotidase (Dcmp), EC 3.1.3.-, 3.1.3.5
   H2O + dCMP -> Phosphate + Deoxycytidine  (cytosol)
   Genes: spg:SpyM3_0591 or paee:R70331_06225 or bcir:C2I06_22655 or bih:BIP78_1623

46. Cytidine-5'-Monophosphate Phosphohydrolase, EC 3.1.3.5, 3.1.3.91
   H2O + CMP -> Phosphate + Cytidine  (cytosol)
   Genes: spg:SpyM3_0591 or paee:R70331_06225 or bcir:C2I06_22655 or bih:BIP78_1623

47. UTP:cytidine 5'-phosphotransferase, EC 2.7.1.48
   UTP + Cytidine <-> UDP + CMP + H+  (cytosol)
   Genes: spy:SPy_1368

48. ATP:cytidine 5'-phosphotransferase, EC 2.7.1.-, 2.7.1.213, 2.7.1.48
   ATP + Cytidine <-> ADP + CMP + H+  (cytosol)
   Genes: spy:SPy_1368

49. GTP:cytidine 5'-phosphotransferase, EC 2.7.1.-, 2.7.1.48
   GTP + Cytidine <-> GDP + CMP + H+  (cytosol)
   Genes: spy:SPy_1368

50. CARBPSYN-RXN, EC 6.3.5.5
   H2O + 2 ATP + L-Glutamine + H2CO3 -> 2 ADP + Phosphate + L-Glutamate + 2 H+ + Carbamoylphosphate  (cytosol)
   Genes: stz:SPYALAB49_000672 or spy:SPy_0833 or haxi:HAALTHF_04080n

51. ASPCARBTRANS-RXN, EC 2.1.3.2
   L-Aspartate + Carbamoylphosphate -> Phosphate + H+ + N-Carbamoyl-L-aspartate  (cytosol)
   Genes: spy:SPy_0832

52. Dihydroorotase, EC 3.5.2.3
   N-Carbamoyl-L-aspartate + H+ <-> H2O + S-Dihydroorotate  (cytosol)
   Genes: stz:SPYALAB49_000736

53. Dihydroorotate Dehydrogenase (Ambiguous), EC 1.3.3.1, 1.3.98.1
   O2 + S-Dihydroorotate -> H2O2 + Orotate  (cytosol)
   Genes: stz:SPYALAB49_001164

54. ODCase, EC 4.1.1.23
   H+ + Orotidylic acid -> CO2 + UMP  (cytosol)
   Genes: spg:SpyM3_0616

55. 2',3'-Cyclic UMP 3'-nucleotidohydrolase, EC 3.1.4.16
   2',3'-Cyclic UMP + H2O <-> 3'-UMP + H+  (cytosol)
   Genes: bcir:C2I06_22655

56. 3'-nucleotidase (3'-UMP), EC 3.1.3.6
   H2O + 3'-UMP -> Phosphate + Uridine  (cytosol)
   Genes: bcir:C2I06_22655

57. 2',3'-Cyclic CMP 3'-nucleotidohydrolase, EC 3.1.4.16
   2',3'-Cyclic CMP + H2O <-> 3'-CMP + H+  (cytosol)
   Genes: bcir:C2I06_22655

58. 3'-nucleotidase (3'-cMP), EC 3.1.3.6
   H2O + 3'-CMP -> Phosphate + Cytidine  (cytosol)
   Genes: bcir:C2I06_22655

59. 3-Hydroxypropionate:Nadp+ Oxidoreductase, EC 1.1.1.-, 1.1.1.298
   Hydracrylic acid + NADP <-> 3-Oxopropanoate + NADPH + H+  (cytosol)
   Genes: stz:SPYALAB49_000850

60. ATP:UDP phosphotransferase, EC 2.7.4.6
   ATP + UDP <-> ADP + UTP  (cytosol)
   Genes: sds:SDEG_1223 or spg:SpyM3_0584

61. CTP synthase, EC 6.3.4.2
   ATP + L-Glutamine + UTP + H2O -> ADP + Phosphate + L-Glutamate + CTP + 2 H+  (cytosol)
   Genes: stz:SPYALAB49_001599

62. Utp:Ammonia Ligase (Adp-Forming), EC 6.3.4.2
   ATP + NH3 + UTP -> ADP + Phosphate + CTP + 2 H+  (cytosol)
   Genes: stz:SPYALAB49_001599

63. Atp:2'-Deoxy-5-Hydroxymethylcytidine-5'-Diphosphate Phosphotransferase, EC 2.7.4.6
   2'-Deoxy-5-hydroxymethylcytidine-5'-diphosphate + ATP <-> 2'-Deoxy-5-hydroxymethylcytidine-5'-triphosphate + ADP  (cytosol)
   Genes: sds:SDEG_1223 or spg:SpyM3_0584

Subsystem: Pyrimidine metabolism